One subsystem of Anoxybacillus_SEED_model (itsamit/GCM), a genome-scale metabolic model of an organism or community that the file does not name: 17 reactions and 20 genes.
The model file names no subsystems; reactions are grouped by the subsystem or pathway that their identifiers have in BiGG, VMH, KEGG or MetaCyc, so a group may be only a fragment of its pathway.

reaction | equation | compartment | EC | gene rule | PMID
CDPglucose 4,6-hydro-lyase | CDP-glucose -> H2O + CDP-4-dehydro-6-deoxy-D-glucose | cytosol_0 | 4.2.1.45 | fig|6666666.1000596.peg.3059 | -
CTP N acetylneuraminate cytidylyltransferase | CTP + Neu5Ac -> PPi + H+ + CMP-N-acetylneuraminate | cytosol_0 | 2.7.7.43 | fig|6666666.1000596.peg.4218 or fig|6666666.1000596.peg.699 | -
CDP-3,6-dideoxy-D-glucose 2-epimerase | CDPparatose <-> CDPtyvelose | cytosol_0 | 5.1.3.10 | fig|6666666.1000596.peg.3648 | -
N-Acetyl-D-glucosamine 1-phosphate 1,6-phosphomutase | N-Acetyl-D-glucosamine <-> N-Acetyl-D-glucosamine1-phosphate | cytosol_0 | 5.4.2.3 | fig|6666666.1000596.peg.1789 | -
UTP:N-acetyl-alpha-D-glucosamine-1-phosphate uridylyltransferase | UTP + N-Acetyl-D-glucosamine1-phosphate <-> PPi + UDP-N-acetylglucosamine | cytosol_0 | 2.7.7.23 | fig|6666666.1000596.peg.4027 and fig|6666666.1000596.peg.4027 | -
UDP-N-acetyl-D-glucosamine 2-epimerase | H2O + UDP-N-acetylglucosamine -> UDP + N-Acetyl-D-mannosamine | cytosol_0 | 3.2.1.183, 5.1.3.14 | fig|6666666.1000596.peg.3648 | -
UDP-N-acetyl-D-glucosamine 4-epimerase | UDP-N-acetylglucosamine <-> UDP-N-acetyl-D-galactosamine | cytosol_0 | 5.1.3.2, 5.1.3.7 | fig|6666666.1000596.peg.1606 or fig|6666666.1000596.peg.2166 | -
UDP-N-acetyl-D-glucosamine 2-epimerase | UDP-N-acetylglucosamine <-> UDP-N-acetyl-D-mannosamine | cytosol_0 | 5.1.3.14 | fig|6666666.1000596.peg.3648 | -
Phosphoenolpyruvate UDP N acetyl D glucosamine 1 carboxyvinyl transferase | UDP-N-acetylglucosamine + Phosphoenolpyruvate <-> Phosphate + UDP-N-acetylglucosamine | cytosol_0 | 2.5.1.7 | fig|6666666.1000596.peg.379 or fig|6666666.1000596.peg.3666 or fig|6666666.1000596.peg.3620 | -
UDP-N-acetylmuramate:NADP+ oxidoreductase | NADP + UDP-MurNAc <-> NADPH + H+ + UDP-N-acetylglucosamine | cytosol_0 | 1.1.1.158, 1.3.1.98 | fig|6666666.1000596.peg.378 | -
N-Acetyl-D-glucosamine-6-phosphate amidohydrolase | H2O + N-Acetyl-D-glucosamine <-> Acetate + D-Glucosamine | cytosol_0 | 3.5.1.25 | fig|6666666.1000596.peg.1602 | -
D glucosamine 6 phosphate aminohydrolase ketol isomerizing | H2O + D-Glucosamine -> NH3 + D-fructose-6-phosphate | cytosol_0 | 3.5.99.6 | fig|6666666.1000596.peg.1601 or fig|6666666.1000596.peg.3044 | -
ATP D glucosamine 6 phosphotransferase | ATP + GLUM <-> ADP + H+ + D-Glucosamine | cytosol_0 | 2.7.1.1, 2.7.1.8 | fig|6666666.1000596.peg.3037 | -
D-Glucosamine 1-phosphate 1,6-phosphomutase | D-Glucosamine1-phosphate <-> D-Glucosamine | cytosol_0 | 5.4.2.10 | fig|6666666.1000596.peg.4209 or fig|6666666.1000596.peg.416 | -
N-Acetyl-D-glucosamine 6-phosphate 2-epimerase | N-Acetyl-D-glucosamine <-> N-Acetylmannosamine | cytosol_0 | 5.1.3.9 | fig|6666666.1000596.peg.1207 | -
Acetyl-CoA:D-glucosamine-1-phosphate N-acetyltransferase | Acetyl-CoA + D-Glucosamine1-phosphate -> CoA + H+ + N-Acetyl-D-glucosamine1-phosphate | cytosol_0 | 2.3.1.157 | fig|6666666.1000596.peg.4027 and fig|6666666.1000596.peg.4027 | -
ATP:D-galacturonate 1-phosphotransferase | ATP + D-Galacturonate <-> ADP + H+ + D-Galacturonate 1-phosphate | cytosol_0 | 2.7.1.44 | fig|6666666.1000596.peg.2278 | -

Genes: fig|6666666.1000596.peg.3059, fig|6666666.1000596.peg.4218, fig|6666666.1000596.peg.699, fig|6666666.1000596.peg.3648, fig|6666666.1000596.peg.1606, fig|6666666.1000596.peg.2166, fig|6666666.1000596.peg.1789, fig|6666666.1000596.peg.1602, fig|6666666.1000596.peg.1601, fig|6666666.1000596.peg.3044, fig|6666666.1000596.peg.3037, fig|6666666.1000596.peg.1207, fig|6666666.1000596.peg.378, fig|6666666.1000596.peg.379, fig|6666666.1000596.peg.3666, fig|6666666.1000596.peg.3620, fig|6666666.1000596.peg.4027, fig|6666666.1000596.peg.2278, fig|6666666.1000596.peg.4209, fig|6666666.1000596.peg.416

Subsystem: Amino sugar and nucleotide sugar metabolism